Organism: Bos taurus
Category: Metabolite Pathway / Metabolic
Propagated by homology from SMP0040092

Description:
A triglyceride (TG, triacylglycerol, TAG, or triacylglyceride) is an ester derived from glycerol and three fatty acids. Triglycerides are the main constituents of body fat in humans and other animals, as well as vegetable fat. They are also present in the blood to enable the bidirectional transference of adipose fat and blood glucose from the liver, and are a major component of human skin oils (Wikipedia). De novo biosynthesis of triglycerides is also known as the phosphatidic acid pathway, and it is mainly associated with the liver and adipose tissue. All membrane-localized enzymes are coloured dark green in the image. First, dihydroxyacetone phosphate (or glycerone phosphate) from glycolysis is used by the cytosolic enzyme glycerol-3-phosphate dehydrogenase [NAD(+)] to synthesize sn-glycerol 3-phosphate. Second, the mitochondrial outer membrane enzyme glycerol-3-phosphate acyltransferase esterifies an acyl-group to the sn-1 position of sn-glycerol 3-phosphate to form 1-acyl-sn-glycerol 3-phosphate (lysophosphatidic acid or LPA). The next three steps are localized to the endoplasmic reticulum membrane. The enzyme 1-acyl-sn-glycerol-3-phosphate acyltransferase converts LPA into phosphatidic acid (1,2-diacyl-sn-glycerol 3-phosphate) by esterifying an acyl-group to the sn-2 position of the glycerol backbone. Next, magnesium-dependent phosphatidate phosphatase catalyzes the conversion of phosphatidic acid into diacylglycerol. Last, the enzyme diacylglycerol O-acyltransferase synthesizes triacylglycerol from diacylglycerol and a fatty acyl-CoA.

Proteins:
Glycerol-3-phosphate dehydrogenase [NAD(+)], cytoplasmic (GPD1, Q5EA88); Dihydroxyacetone phosphate acyltransferase (GNPAT, A4IF87); Lipin 1 (LPIN1, E1BPE8); Diacylglycerol O-acyltransferase 1 (DGAT1, Q8MK44); 1-acyl-sn-glycerol-3-phosphate acyltransferase alpha (AGPAT1, Q95JH2)

Metabolites:
Coenzyme A; DG(i-20:0/19:0/0:0); Dihydroxyacetone phosphate; Glycerol 3-phosphate; Hydrogen Ion; Isoeicosanoyl-CoA; Isoheptadecanoyl-CoA; LPA(i-20:0/0:0); NAD; NADH; Nonadecanoyl-CoA; PA(i-20:0/19:0); Phosphate; TG(i-20:0/19:0/i-17:0); Water

Reactions:
1. NADH + Dihydroxyacetone phosphate + Hydrogen Ion => NAD + Glycerol 3-phosphate; catalyst: Glycerol-3-phosphate dehydrogenase [NAD(+)], cytoplasmic (GPD1)
2. Isoeicosanoyl-CoA + Glycerol 3-phosphate => Coenzyme A + LPA(i-20:0/0:0); catalyst: Dihydroxyacetone phosphate acyltransferase (GNPAT)
3. Transport: LPA(i-20:0/0:0) [Mitochondrial Outer Membrane] => LPA(i-20:0/0:0) [Endoplasmic Reticulum Membrane]
4. LPA(i-20:0/0:0) + Nonadecanoyl-CoA => Coenzyme A + PA(i-20:0/19:0); catalyst: 1-acyl-sn-glycerol-3-phosphate acyltransferase alpha (AGPAT1)
5. PA(i-20:0/19:0) + Water => DG(i-20:0/19:0/0:0) + Phosphate; catalyst: Lipin 1 (LPIN1)
6. Isoheptadecanoyl-CoA + DG(i-20:0/19:0/0:0) => Coenzyme A + TG(i-20:0/19:0/i-17:0); catalyst: Diacylglycerol O-acyltransferase 1 (DGAT1)

Linked pathways:
Glycolysis via Dihydroxyacetone phosphate

References:
PMID 8944226, PMID 16305752, PMID 11860120, PMID 19393038, PMID 11827942, PMID 12077321

Pathway: De Novo Triacylglycerol Biosynthesis TG(i-20:0/19:0/i-17:0) (SMP0111151, PW112194)